Triacylglycerol Degradation TG(20:1(11Z)/18:3(6Z,9Z,12Z)/18:2(9Z,12Z)) (SMP0013681, PW014545)

Organism: Arabidopsis thaliana
Category: Metabolite Pathway / Metabolic

Reactions:
1. Water + TG(20:1(11Z)/18:3(6Z,9Z,12Z)/18:2(9Z,12Z)) => DG(20:1(11Z)/18:3(6Z,9Z,12Z)/0:0) + Linoleic acid + Hydrogen Ion; enzyme: triacylglycerol lipase (SDP1); EC 3.1.1.3
2. DG(20:1(11Z)/18:3(6Z,9Z,12Z)/0:0) + Water => MG(0:0/18:3(6Z,9Z,12Z)/0:0) + Hydrogen Ion + 11Z-Eicosenoic acid; enzyme: diglyceride lipase (?); EC 3.1.1.34/3.1.1.79
3. MG(0:0/18:3(6Z,9Z,12Z)/0:0) => MG(18:3(6Z,9Z,12Z)/0:0/0:0); spontaneous
4. Water + MG(18:3(6Z,9Z,12Z)/0:0/0:0) => Glycerol + Gamma-Linolenic acid + Hydrogen Ion; enzyme: acylhydrolase (DSEL); EC 3.1.1.23
5. Glycerol + Adenosine triphosphate <=> Adenosine diphosphate + Hydrogen Ion + Glycerol 3-phosphate; enzyme: glycerol kinase (NHO1); EC 2.7.1.30
6. Transport: Glycerol 3-phosphate [Cytosol] => Glycerol 3-phosphate [Mitochondrial Inner Membrane]; transporter: glycerol 3-phosphate transporter (?)
7. Glycerol 3-phosphate + an electron-transfer quinone => Glycerone phosphate + electron-transfer quinol; enzyme: glycerol-3-phosphate dehydrogenase (SDP6); EC 1.1.5.3

Linked pathways:
diacylglycerol and triacylglycerol biosynthesis via TG(20:1(11Z)/18:3(6Z,9Z,12Z)/18:2(9Z,12Z))

Proteins:
glycerol kinase (NHO1, Q9M8L4); acylhydrolase (DSEL, O49523); glycerol 3-phosphate transporter (?, Z0Z000); glycerol-3-phosphate dehydrogenase (SDP6, Q9SS48); diglyceride lipase (?, Z0Z000); triacylglycerol lipase (SDP1, Q9LZA6)

Metabolites:
11Z-Eicosenoic acid; Adenosine diphosphate; Adenosine triphosphate; DG(20:1(11Z)/18:3(6Z,9Z,12Z)/0:0); Gamma-Linolenic acid; Glycerol; Glycerol 3-phosphate; Glycerone phosphate; Hydrogen Ion; Linoleic acid; MG(0:0/18:3(6Z,9Z,12Z)/0:0); MG(18:3(6Z,9Z,12Z)/0:0/0:0); TG(20:1(11Z)/18:3(6Z,9Z,12Z)/18:2(9Z,12Z)); Water; an electron-transfer quinone; electron-transfer quinol

Description:
In higher plants, the primary seed storage reserve is triacylglycerol rather than carbohydrates. Thus, triacylglycerol degradation is an important pathway from which plants obtain energy for growth. First, triacylglycerol lipase, an enzyme localized to the oil body (storage vacuole) membrane, catalyzes the conversion of a triglyceride into a 1,2-diglyceride. Second, the predicted enzyme diglyceride lipase (coloured orange in the image) is theorized to catalyze the conversion of a 1,2-diglyceride iinto a 2-acylglycerol. Third, a 2-acylglycerol is spontaneously converted into a 1-monoglyceride. Fourth, acylhydrolase catalyzes the conversion of a 1-monoglyceride into glycerol. Fifth, glycerol kinase catalyzes the conversion of glycerol into glycerol 3-phosphate. Sixth, glycerol-3-phosphate dehydrogenase (coloured dark green in the image), localized to the mitochondrial inner membrane, catalyzes the conversion of glycerol 3-phosphate into glycerone phosphate.

References:
PMID 22303259, PMID 21477884, PMID 14756771, PMID 12586344, PMID 11130712, PMID 27862469, PMID 11130713